One subsystem of 888727.210 (emmamglass/PATHGENN), a genome-scale metabolic model of Eubacterium sulci ATCC 35585: 4 reactions and 3 genes.
The model file names no subsystems; reactions are grouped by the subsystem or pathway that their identifiers have in BiGG, VMH, KEGG or MetaCyc, so a group may be only a fragment of its pathway.
Gene identifiers with a prefix, such as euu:ADJ67_04600, appear to be sequence matches in KEGG and can belong to other species.

reaction | equation | compartment | EC | gene rule | PMID
Acetate Kinase (Ec:2.7.2.1) | ATP + Acetate <-> Acetylphosphate + ADP | cytosol | 2.7.2.1, 2.7.2.15 | euu:ADJ67_04600 | -
Acetyl-Coa:Phosphate Acetyltransferase | Phosphate + Acetyl-CoA <-> CoA + Acetylphosphate | cytosol | 2.3.1.8 | euu:ADJ67_00160 | -
3-Sulfino-L-alanine carboxy-lyase | H+ + 3-Sulfinoalanine -> Hypotaurine + CO2 | cytosol | 4.1.1.15, 4.1.1.29 | euu:ADJ67_02320 | -
3-Sulfo-L-Alanine Carboxy-Lyase (Taurine-Forming) | H+ + L-Cysteate -> Taurine + CO2 | cytosol | 4.1.1.-, 4.1.1.15, 4.1.1.29 | euu:ADJ67_02320 | -

Genes: euu:ADJ67_04600, euu:ADJ67_02320, euu:ADJ67_00160

Subsystem: Taurine and hypotaurine metabolism